salinosporamide A biosynthesis in an organism or community that the file does not name
Subsystem of MAGs_co_8030 (ParkinsonLab/ChickenGIT_modeling), a genome-scale metabolic model of an organism or community that the file does not name. It holds 11 reactions and 1 gene.

1. Adenosine:phosphate alpha-D-ribosyltransferase (rxn01138_c0), EC 2.4.2.1
   Phosphate + Adenosine <-> Ribose 1-phosphate + Adenine  (cytosol)
   Genes: MAGs_co_8030_fna21_8896_8141

2. Deoxyadenosine:orthophosphate ribosyltransferase (rxn01859_c0), EC 2.4.2.1
   Phosphate + Deoxyadenosine <-> Adenine + deoxyribose-1-phosphate  (cytosol)
   Genes: MAGs_co_8030_fna21_8896_8141

3. Deoxyguanosine:orthophosphate ribosyltransferase (rxn01446_c0), EC 2.4.2.1
   Phosphate + Deoxyguanosine <-> Guanine + deoxyribose-1-phosphate  (cytosol)
   Genes: MAGs_co_8030_fna21_8896_8141

4. guanosine:phosphate alpha-D-ribosyltransferase (rxn01548_c0), EC 2.4.2.1
   Phosphate + Guanosine <-> Ribose 1-phosphate + Guanine  (cytosol)
   Genes: MAGs_co_8030_fna21_8896_8141

5. inosine:phosphate alpha-D-ribosyltransferase (rxn01358_c0), EC 2.4.2.1
   Phosphate + Inosine <-> Ribose 1-phosphate + HYXN  (cytosol)
   Genes: MAGs_co_8030_fna21_8896_8141

6. Deoxyinosine:orthophosphate ribosyltransferase (rxn01985_c0), EC 2.4.2.1
   Phosphate + Deoxyinosine <-> HYXN + deoxyribose-1-phosphate  (cytosol)
   Genes: MAGs_co_8030_fna21_8896_8141

7. deoxyuridine:orthophosphate 2-deoxy-D-ribosyltransferase (rxn01799_c0), EC 2.4.2.1
   Phosphate + Deoxyuridine <-> Uracil + deoxyribose-1-phosphate  (cytosol)
   Genes: MAGs_co_8030_fna21_8896_8141

8. purine-nucleoside:phosphate ribosyltransferase (rxn01684_c0), EC 2.4.2.1
   Phosphate + Nebularine <-> Ribose 1-phosphate + Purine  (cytosol)
   Genes: MAGs_co_8030_fna21_8896_8141

9. N-Ribosylnicotinamide:orthophosphate ribosyltransferase (rxn01646_c0), EC 2.4.2.1
   Phosphate + N-Ribosylnicotinamide -> H+ + Ribose 1-phosphate + Nicotinamide  (cytosol)
   Genes: MAGs_co_8030_fna21_8896_8141

10. Nicotinate D-ribonucleoside:orthophosphate ribosyltransferase (rxn01647_c0), EC 2.4.2.1
   Phosphate + Nicotinate D-ribonucleoside -> H+ + Ribose 1-phosphate + Niacin  (cytosol)
   Genes: MAGs_co_8030_fna21_8896_8141

11. Xanthosine:orthophosphate ribosyltransferase (rxn01649_c0), EC 2.4.2.1
   Phosphate + Xanthosine -> Ribose 1-phosphate + XAN  (cytosol)
   Genes: MAGs_co_8030_fna21_8896_8141